Glycerolipid metabolism in an organism or community that the file does not name (part 2 of 2)
Subsystem of irreversible_cochliobolus_maize_leaf_community (niazchebuet/mazie_CH), a genome-scale metabolic model of an organism or community that the file does not name. It holds 67 reactions and 54 genes.
The model file names no subsystems; reactions are grouped by the subsystem or pathway that their identifiers have in BiGG, VMH, KEGG or MetaCyc, so a group may be only a fragment of its pathway.

- Triacylglycerol + H2O → Fatty Acid + Diacylglycerol in the compartment x. Triacylglycerol acylhydrolase, encoded by ACG44547.
- UDP-6-Sulfoquinovose + Diacylglycerol → Sulfoquinovosyldiacylglycerol + UDP in the compartment x. UDP-sulfoquinovose diacylglycerol alpha-D-sulfoquinovosyltransferase, encoded by GRMZM2G430680 or GRMZM2G021422 or GRMZM2G430680 or GRMZM2G404762 or GRMZM2G430680 or GRMZM2G051262 or GRMZM2G430680 or GRMZM2G068378 or GRMZM2G430680 or GRMZM2G068710 or GRMZM2G430680 or GRMZM2G075265 or GRMZM2G430680 or GRMZM2G130046 or GRMZM2G430680 or GRMZM2G100652 or GRMZM2G430680 or GRMZM2G056036 or GRMZM2G430680 or GRMZM2G000937 or GRMZM2G430680 or GRMZM2G048762 or GRMZM2G430680 or GRMZM2G023884 or GRMZM2G021422 or GRMZM2G404762 or GRMZM2G021422 or GRMZM2G051262 or GRMZM2G021422 or GRMZM2G068378 or GRMZM2G021422 or GRMZM2G068710 or GRMZM2G021422 or GRMZM2G075265 or GRMZM2G021422 or GRMZM2G130046 or GRMZM2G021422 or GRMZM2G100652 or GRMZM2G021422 or GRMZM2G056036 or GRMZM2G021422 or GRMZM2G000937 or GRMZM2G021422 or GRMZM2G048762 or GRMZM2G021422 or GRMZM2G023884 or GRMZM2G404762 or GRMZM2G051262 or GRMZM2G404762 or GRMZM2G068378 or GRMZM2G404762 or GRMZM2G068710 or GRMZM2G404762 or GRMZM2G075265 or GRMZM2G404762 or GRMZM2G130046 or GRMZM2G404762 or GRMZM2G100652 or GRMZM2G404762 or GRMZM2G056036 or GRMZM2G404762 or GRMZM2G000937 or GRMZM2G404762 or GRMZM2G048762 or GRMZM2G404762 or GRMZM2G023884 or GRMZM2G051262 or GRMZM2G068378 or GRMZM2G051262 or GRMZM2G068710 or GRMZM2G051262 or GRMZM2G075265 or GRMZM2G051262 or GRMZM2G130046 or GRMZM2G051262 or GRMZM2G100652 or GRMZM2G051262 or GRMZM2G056036 or GRMZM2G051262 or GRMZM2G000937 or GRMZM2G051262 or GRMZM2G048762 or GRMZM2G051262 or GRMZM2G023884 or GRMZM2G068378 or GRMZM2G068710 or GRMZM2G068378 or GRMZM2G075265 or GRMZM2G068378 or GRMZM2G130046 or GRMZM2G068378 or GRMZM2G100652 or GRMZM2G068378 or GRMZM2G056036 or GRMZM2G068378 or GRMZM2G000937 or GRMZM2G068378 or GRMZM2G048762 or GRMZM2G068378 or GRMZM2G023884 or GRMZM2G068710 or GRMZM2G075265 or GRMZM2G068710 or GRMZM2G130046 or GRMZM2G068710 or GRMZM2G100652 or GRMZM2G068710 or GRMZM2G056036 or GRMZM2G068710 or GRMZM2G000937 or GRMZM2G068710 or GRMZM2G048762 or GRMZM2G068710 or GRMZM2G023884 or GRMZM2G075265 or GRMZM2G130046 or GRMZM2G075265 or GRMZM2G100652 or GRMZM2G075265 or GRMZM2G056036 or GRMZM2G075265 or GRMZM2G000937 or GRMZM2G075265 or GRMZM2G048762 or GRMZM2G075265 or GRMZM2G023884 or GRMZM2G130046 or GRMZM2G100652 or GRMZM2G130046 or GRMZM2G056036 or GRMZM2G130046 or GRMZM2G000937 or GRMZM2G130046 or GRMZM2G048762 or GRMZM2G130046 or GRMZM2G023884 or GRMZM2G100652 or GRMZM2G056036 or GRMZM2G100652 or GRMZM2G000937 or GRMZM2G100652 or GRMZM2G048762 or GRMZM2G100652 or GRMZM2G023884 or GRMZM2G056036 or GRMZM2G000937 or GRMZM2G056036 or GRMZM2G048762 or GRMZM2G056036 or GRMZM2G023884 or GRMZM2G000937 or GRMZM2G048762 or GRMZM2G000937 or GRMZM2G023884 or GRMZM2G048762 or GRMZM2G023884.
- Triacylglycerol + H2O → Fatty Acid + Diacylglycerol in the nucleus. Triacylglycerol acylhydrolase, encoded by ACG44547.
- UDP-6-Sulfoquinovose + Diacylglycerol → Sulfoquinovosyldiacylglycerol + UDP in the nucleus. UDP-sulfoquinovose diacylglycerol alpha-D-sulfoquinovosyltransferase, encoded by GRMZM2G430680 or GRMZM2G021422 or GRMZM2G430680 or GRMZM2G404762 or GRMZM2G430680 or GRMZM2G051262 or GRMZM2G430680 or GRMZM2G068378 or GRMZM2G430680 or GRMZM2G068710 or GRMZM2G430680 or GRMZM2G075265 or GRMZM2G430680 or GRMZM2G130046 or GRMZM2G430680 or GRMZM2G100652 or GRMZM2G430680 or GRMZM2G056036 or GRMZM2G430680 or GRMZM2G000937 or GRMZM2G430680 or GRMZM2G048762 or GRMZM2G430680 or GRMZM2G023884 or GRMZM2G021422 or GRMZM2G404762 or GRMZM2G021422 or GRMZM2G051262 or GRMZM2G021422 or GRMZM2G068378 or GRMZM2G021422 or GRMZM2G068710 or GRMZM2G021422 or GRMZM2G075265 or GRMZM2G021422 or GRMZM2G130046 or GRMZM2G021422 or GRMZM2G100652 or GRMZM2G021422 or GRMZM2G056036 or GRMZM2G021422 or GRMZM2G000937 or GRMZM2G021422 or GRMZM2G048762 or GRMZM2G021422 or GRMZM2G023884 or GRMZM2G404762 or GRMZM2G051262 or GRMZM2G404762 or GRMZM2G068378 or GRMZM2G404762 or GRMZM2G068710 or GRMZM2G404762 or GRMZM2G075265 or GRMZM2G404762 or GRMZM2G130046 or GRMZM2G404762 or GRMZM2G100652 or GRMZM2G404762 or GRMZM2G056036 or GRMZM2G404762 or GRMZM2G000937 or GRMZM2G404762 or GRMZM2G048762 or GRMZM2G404762 or GRMZM2G023884 or GRMZM2G051262 or GRMZM2G068378 or GRMZM2G051262 or GRMZM2G068710 or GRMZM2G051262 or GRMZM2G075265 or GRMZM2G051262 or GRMZM2G130046 or GRMZM2G051262 or GRMZM2G100652 or GRMZM2G051262 or GRMZM2G056036 or GRMZM2G051262 or GRMZM2G000937 or GRMZM2G051262 or GRMZM2G048762 or GRMZM2G051262 or GRMZM2G023884 or GRMZM2G068378 or GRMZM2G068710 or GRMZM2G068378 or GRMZM2G075265 or GRMZM2G068378 or GRMZM2G130046 or GRMZM2G068378 or GRMZM2G100652 or GRMZM2G068378 or GRMZM2G056036 or GRMZM2G068378 or GRMZM2G000937 or GRMZM2G068378 or GRMZM2G048762 or GRMZM2G068378 or GRMZM2G023884 or GRMZM2G068710 or GRMZM2G075265 or GRMZM2G068710 or GRMZM2G130046 or GRMZM2G068710 or GRMZM2G100652 or GRMZM2G068710 or GRMZM2G056036 or GRMZM2G068710 or GRMZM2G000937 or GRMZM2G068710 or GRMZM2G048762 or GRMZM2G068710 or GRMZM2G023884 or GRMZM2G075265 or GRMZM2G130046 or GRMZM2G075265 or GRMZM2G100652 or GRMZM2G075265 or GRMZM2G056036 or GRMZM2G075265 or GRMZM2G000937 or GRMZM2G075265 or GRMZM2G048762 or GRMZM2G075265 or GRMZM2G023884 or GRMZM2G130046 or GRMZM2G100652 or GRMZM2G130046 or GRMZM2G056036 or GRMZM2G130046 or GRMZM2G000937 or GRMZM2G130046 or GRMZM2G048762 or GRMZM2G130046 or GRMZM2G023884 or GRMZM2G100652 or GRMZM2G056036 or GRMZM2G100652 or GRMZM2G000937 or GRMZM2G100652 or GRMZM2G048762 or GRMZM2G100652 or GRMZM2G023884 or GRMZM2G056036 or GRMZM2G000937 or GRMZM2G056036 or GRMZM2G048762 or GRMZM2G056036 or GRMZM2G023884 or GRMZM2G000937 or GRMZM2G048762 or GRMZM2G000937 or GRMZM2G023884 or GRMZM2G048762 or GRMZM2G023884.
- 3-D-Glucosyl-1,2-Diacylglycerol + UDP-Glucose → Diglucosyl-Diacylglycerol + UDP in the mitochondrion. Diglucosyl diacylglycerol synthase, encoded by GRMZM2G430680 or GRMZM2G021422 or GRMZM2G430680 or GRMZM2G404762 or GRMZM2G430680 or GRMZM2G051262 or GRMZM2G430680 or GRMZM2G068378 or GRMZM2G430680 or GRMZM2G068710 or GRMZM2G430680 or GRMZM2G075265 or GRMZM2G430680 or GRMZM2G130046 or GRMZM2G430680 or GRMZM2G100652 or GRMZM2G430680 or GRMZM2G056036 or GRMZM2G430680 or GRMZM2G000937 or GRMZM2G430680 or GRMZM2G048762 or GRMZM2G430680 or GRMZM2G023884 or GRMZM2G021422 or GRMZM2G404762 or GRMZM2G021422 or GRMZM2G051262 or GRMZM2G021422 or GRMZM2G068378 or GRMZM2G021422 or GRMZM2G068710 or GRMZM2G021422 or GRMZM2G075265 or GRMZM2G021422 or GRMZM2G130046 or GRMZM2G021422 or GRMZM2G100652 or GRMZM2G021422 or GRMZM2G056036 or GRMZM2G021422 or GRMZM2G000937 or GRMZM2G021422 or GRMZM2G048762 or GRMZM2G021422 or GRMZM2G023884 or GRMZM2G404762 or GRMZM2G051262 or GRMZM2G404762 or GRMZM2G068378 or GRMZM2G404762 or GRMZM2G068710 or GRMZM2G404762 or GRMZM2G075265 or GRMZM2G404762 or GRMZM2G130046 or GRMZM2G404762 or GRMZM2G100652 or GRMZM2G404762 or GRMZM2G056036 or GRMZM2G404762 or GRMZM2G000937 or GRMZM2G404762 or GRMZM2G048762 or GRMZM2G404762 or GRMZM2G023884 or GRMZM2G051262 or GRMZM2G068378 or GRMZM2G051262 or GRMZM2G068710 or GRMZM2G051262 or GRMZM2G075265 or GRMZM2G051262 or GRMZM2G130046 or GRMZM2G051262 or GRMZM2G100652 or GRMZM2G051262 or GRMZM2G056036 or GRMZM2G051262 or GRMZM2G000937 or GRMZM2G051262 or GRMZM2G048762 or GRMZM2G051262 or GRMZM2G023884 or GRMZM2G068378 or GRMZM2G068710 or GRMZM2G068378 or GRMZM2G075265 or GRMZM2G068378 or GRMZM2G130046 or GRMZM2G068378 or GRMZM2G100652 or GRMZM2G068378 or GRMZM2G056036 or GRMZM2G068378 or GRMZM2G000937 or GRMZM2G068378 or GRMZM2G048762 or GRMZM2G068378 or GRMZM2G023884 or GRMZM2G068710 or GRMZM2G075265 or GRMZM2G068710 or GRMZM2G130046 or GRMZM2G068710 or GRMZM2G100652 or GRMZM2G068710 or GRMZM2G056036 or GRMZM2G068710 or GRMZM2G000937 or GRMZM2G068710 or GRMZM2G048762 or GRMZM2G068710 or GRMZM2G023884 or GRMZM2G075265 or GRMZM2G130046 or GRMZM2G075265 or GRMZM2G100652 or GRMZM2G075265 or GRMZM2G056036 or GRMZM2G075265 or GRMZM2G000937 or GRMZM2G075265 or GRMZM2G048762 or GRMZM2G075265 or GRMZM2G023884 or GRMZM2G130046 or GRMZM2G100652 or GRMZM2G130046 or GRMZM2G056036 or GRMZM2G130046 or GRMZM2G000937 or GRMZM2G130046 or GRMZM2G048762 or GRMZM2G130046 or GRMZM2G023884 or GRMZM2G100652 or GRMZM2G056036 or GRMZM2G100652 or GRMZM2G000937 or GRMZM2G100652 or GRMZM2G048762 or GRMZM2G100652 or GRMZM2G023884 or GRMZM2G056036 or GRMZM2G000937 or GRMZM2G056036 or GRMZM2G048762 or GRMZM2G056036 or GRMZM2G023884 or GRMZM2G000937 or GRMZM2G048762 or GRMZM2G000937 or GRMZM2G023884 or GRMZM2G048762 or GRMZM2G023884.
- 3-D-Glucosyl-1,2-Diacylglycerol + UDP-Glucose → Diglucosyl-Diacylglycerol + UDP in the compartment p. Diglucosyl diacylglycerol synthase, encoded by GRMZM2G430680 or GRMZM2G021422 or GRMZM2G430680 or GRMZM2G404762 or GRMZM2G430680 or GRMZM2G051262 or GRMZM2G430680 or GRMZM2G068378 or GRMZM2G430680 or GRMZM2G068710 or GRMZM2G430680 or GRMZM2G075265 or GRMZM2G430680 or GRMZM2G130046 or GRMZM2G430680 or GRMZM2G100652 or GRMZM2G430680 or GRMZM2G056036 or GRMZM2G430680 or GRMZM2G000937 or GRMZM2G430680 or GRMZM2G048762 or GRMZM2G430680 or GRMZM2G023884 or GRMZM2G021422 or GRMZM2G404762 or GRMZM2G021422 or GRMZM2G051262 or GRMZM2G021422 or GRMZM2G068378 or GRMZM2G021422 or GRMZM2G068710 or GRMZM2G021422 or GRMZM2G075265 or GRMZM2G021422 or GRMZM2G130046 or GRMZM2G021422 or GRMZM2G100652 or GRMZM2G021422 or GRMZM2G056036 or GRMZM2G021422 or GRMZM2G000937 or GRMZM2G021422 or GRMZM2G048762 or GRMZM2G021422 or GRMZM2G023884 or GRMZM2G404762 or GRMZM2G051262 or GRMZM2G404762 or GRMZM2G068378 or GRMZM2G404762 or GRMZM2G068710 or GRMZM2G404762 or GRMZM2G075265 or GRMZM2G404762 or GRMZM2G130046 or GRMZM2G404762 or GRMZM2G100652 or GRMZM2G404762 or GRMZM2G056036 or GRMZM2G404762 or GRMZM2G000937 or GRMZM2G404762 or GRMZM2G048762 or GRMZM2G404762 or GRMZM2G023884 or GRMZM2G051262 or GRMZM2G068378 or GRMZM2G051262 or GRMZM2G068710 or GRMZM2G051262 or GRMZM2G075265 or GRMZM2G051262 or GRMZM2G130046 or GRMZM2G051262 or GRMZM2G100652 or GRMZM2G051262 or GRMZM2G056036 or GRMZM2G051262 or GRMZM2G000937 or GRMZM2G051262 or GRMZM2G048762 or GRMZM2G051262 or GRMZM2G023884 or GRMZM2G068378 or GRMZM2G068710 or GRMZM2G068378 or GRMZM2G075265 or GRMZM2G068378 or GRMZM2G130046 or GRMZM2G068378 or GRMZM2G100652 or GRMZM2G068378 or GRMZM2G056036 or GRMZM2G068378 or GRMZM2G000937 or GRMZM2G068378 or GRMZM2G048762 or GRMZM2G068378 or GRMZM2G023884 or GRMZM2G068710 or GRMZM2G075265 or GRMZM2G068710 or GRMZM2G130046 or GRMZM2G068710 or GRMZM2G100652 or GRMZM2G068710 or GRMZM2G056036 or GRMZM2G068710 or GRMZM2G000937 or GRMZM2G068710 or GRMZM2G048762 or GRMZM2G068710 or GRMZM2G023884 or GRMZM2G075265 or GRMZM2G130046 or GRMZM2G075265 or GRMZM2G100652 or GRMZM2G075265 or GRMZM2G056036 or GRMZM2G075265 or GRMZM2G000937 or GRMZM2G075265 or GRMZM2G048762 or GRMZM2G075265 or GRMZM2G023884 or GRMZM2G130046 or GRMZM2G100652 or GRMZM2G130046 or GRMZM2G056036 or GRMZM2G130046 or GRMZM2G000937 or GRMZM2G130046 or GRMZM2G048762 or GRMZM2G130046 or GRMZM2G023884 or GRMZM2G100652 or GRMZM2G056036 or GRMZM2G100652 or GRMZM2G000937 or GRMZM2G100652 or GRMZM2G048762 or GRMZM2G100652 or GRMZM2G023884 or GRMZM2G056036 or GRMZM2G000937 or GRMZM2G056036 or GRMZM2G048762 or GRMZM2G056036 or GRMZM2G023884 or GRMZM2G000937 or GRMZM2G048762 or GRMZM2G000937 or GRMZM2G023884 or GRMZM2G048762 or GRMZM2G023884.
- 3-D-Glucosyl-1,2-Diacylglycerol + UDP-Glucose → Diglucosyl-Diacylglycerol + UDP in the compartment x. Diglucosyl diacylglycerol synthase, encoded by GRMZM2G430680 or GRMZM2G021422 or GRMZM2G430680 or GRMZM2G404762 or GRMZM2G430680 or GRMZM2G051262 or GRMZM2G430680 or GRMZM2G068378 or GRMZM2G430680 or GRMZM2G068710 or GRMZM2G430680 or GRMZM2G075265 or GRMZM2G430680 or GRMZM2G130046 or GRMZM2G430680 or GRMZM2G100652 or GRMZM2G430680 or GRMZM2G056036 or GRMZM2G430680 or GRMZM2G000937 or GRMZM2G430680 or GRMZM2G048762 or GRMZM2G430680 or GRMZM2G023884 or GRMZM2G021422 or GRMZM2G404762 or GRMZM2G021422 or GRMZM2G051262 or GRMZM2G021422 or GRMZM2G068378 or GRMZM2G021422 or GRMZM2G068710 or GRMZM2G021422 or GRMZM2G075265 or GRMZM2G021422 or GRMZM2G130046 or GRMZM2G021422 or GRMZM2G100652 or GRMZM2G021422 or GRMZM2G056036 or GRMZM2G021422 or GRMZM2G000937 or GRMZM2G021422 or GRMZM2G048762 or GRMZM2G021422 or GRMZM2G023884 or GRMZM2G404762 or GRMZM2G051262 or GRMZM2G404762 or GRMZM2G068378 or GRMZM2G404762 or GRMZM2G068710 or GRMZM2G404762 or GRMZM2G075265 or GRMZM2G404762 or GRMZM2G130046 or GRMZM2G404762 or GRMZM2G100652 or GRMZM2G404762 or GRMZM2G056036 or GRMZM2G404762 or GRMZM2G000937 or GRMZM2G404762 or GRMZM2G048762 or GRMZM2G404762 or GRMZM2G023884 or GRMZM2G051262 or GRMZM2G068378 or GRMZM2G051262 or GRMZM2G068710 or GRMZM2G051262 or GRMZM2G075265 or GRMZM2G051262 or GRMZM2G130046 or GRMZM2G051262 or GRMZM2G100652 or GRMZM2G051262 or GRMZM2G056036 or GRMZM2G051262 or GRMZM2G000937 or GRMZM2G051262 or GRMZM2G048762 or GRMZM2G051262 or GRMZM2G023884 or GRMZM2G068378 or GRMZM2G068710 or GRMZM2G068378 or GRMZM2G075265 or GRMZM2G068378 or GRMZM2G130046 or GRMZM2G068378 or GRMZM2G100652 or GRMZM2G068378 or GRMZM2G056036 or GRMZM2G068378 or GRMZM2G000937 or GRMZM2G068378 or GRMZM2G048762 or GRMZM2G068378 or GRMZM2G023884 or GRMZM2G068710 or GRMZM2G075265 or GRMZM2G068710 or GRMZM2G130046 or GRMZM2G068710 or GRMZM2G100652 or GRMZM2G068710 or GRMZM2G056036 or GRMZM2G068710 or GRMZM2G000937 or GRMZM2G068710 or GRMZM2G048762 or GRMZM2G068710 or GRMZM2G023884 or GRMZM2G075265 or GRMZM2G130046 or GRMZM2G075265 or GRMZM2G100652 or GRMZM2G075265 or GRMZM2G056036 or GRMZM2G075265 or GRMZM2G000937 or GRMZM2G075265 or GRMZM2G048762 or GRMZM2G075265 or GRMZM2G023884 or GRMZM2G130046 or GRMZM2G100652 or GRMZM2G130046 or GRMZM2G056036 or GRMZM2G130046 or GRMZM2G000937 or GRMZM2G130046 or GRMZM2G048762 or GRMZM2G130046 or GRMZM2G023884 or GRMZM2G100652 or GRMZM2G056036 or GRMZM2G100652 or GRMZM2G000937 or GRMZM2G100652 or GRMZM2G048762 or GRMZM2G100652 or GRMZM2G023884 or GRMZM2G056036 or GRMZM2G000937 or GRMZM2G056036 or GRMZM2G048762 or GRMZM2G056036 or GRMZM2G023884 or GRMZM2G000937 or GRMZM2G048762 or GRMZM2G000937 or GRMZM2G023884 or GRMZM2G048762 or GRMZM2G023884.
- 3-D-Glucosyl-1,2-Diacylglycerol + UDP-Glucose → Diglucosyl-Diacylglycerol + UDP in the nucleus. Diglucosyl diacylglycerol synthase, encoded by GRMZM2G430680 or GRMZM2G021422 or GRMZM2G430680 or GRMZM2G404762 or GRMZM2G430680 or GRMZM2G051262 or GRMZM2G430680 or GRMZM2G068378 or GRMZM2G430680 or GRMZM2G068710 or GRMZM2G430680 or GRMZM2G075265 or GRMZM2G430680 or GRMZM2G130046 or GRMZM2G430680 or GRMZM2G100652 or GRMZM2G430680 or GRMZM2G056036 or GRMZM2G430680 or GRMZM2G000937 or GRMZM2G430680 or GRMZM2G048762 or GRMZM2G430680 or GRMZM2G023884 or GRMZM2G021422 or GRMZM2G404762 or GRMZM2G021422 or GRMZM2G051262 or GRMZM2G021422 or GRMZM2G068378 or GRMZM2G021422 or GRMZM2G068710 or GRMZM2G021422 or GRMZM2G075265 or GRMZM2G021422 or GRMZM2G130046 or GRMZM2G021422 or GRMZM2G100652 or GRMZM2G021422 or GRMZM2G056036 or GRMZM2G021422 or GRMZM2G000937 or GRMZM2G021422 or GRMZM2G048762 or GRMZM2G021422 or GRMZM2G023884 or GRMZM2G404762 or GRMZM2G051262 or GRMZM2G404762 or GRMZM2G068378 or GRMZM2G404762 or GRMZM2G068710 or GRMZM2G404762 or GRMZM2G075265 or GRMZM2G404762 or GRMZM2G130046 or GRMZM2G404762 or GRMZM2G100652 or GRMZM2G404762 or GRMZM2G056036 or GRMZM2G404762 or GRMZM2G000937 or GRMZM2G404762 or GRMZM2G048762 or GRMZM2G404762 or GRMZM2G023884 or GRMZM2G051262 or GRMZM2G068378 or GRMZM2G051262 or GRMZM2G068710 or GRMZM2G051262 or GRMZM2G075265 or GRMZM2G051262 or GRMZM2G130046 or GRMZM2G051262 or GRMZM2G100652 or GRMZM2G051262 or GRMZM2G056036 or GRMZM2G051262 or GRMZM2G000937 or GRMZM2G051262 or GRMZM2G048762 or GRMZM2G051262 or GRMZM2G023884 or GRMZM2G068378 or GRMZM2G068710 or GRMZM2G068378 or GRMZM2G075265 or GRMZM2G068378 or GRMZM2G130046 or GRMZM2G068378 or GRMZM2G100652 or GRMZM2G068378 or GRMZM2G056036 or GRMZM2G068378 or GRMZM2G000937 or GRMZM2G068378 or GRMZM2G048762 or GRMZM2G068378 or GRMZM2G023884 or GRMZM2G068710 or GRMZM2G075265 or GRMZM2G068710 or GRMZM2G130046 or GRMZM2G068710 or GRMZM2G100652 or GRMZM2G068710 or GRMZM2G056036 or GRMZM2G068710 or GRMZM2G000937 or GRMZM2G068710 or GRMZM2G048762 or GRMZM2G068710 or GRMZM2G023884 or GRMZM2G075265 or GRMZM2G130046 or GRMZM2G075265 or GRMZM2G100652 or GRMZM2G075265 or GRMZM2G056036 or GRMZM2G075265 or GRMZM2G000937 or GRMZM2G075265 or GRMZM2G048762 or GRMZM2G075265 or GRMZM2G023884 or GRMZM2G130046 or GRMZM2G100652 or GRMZM2G130046 or GRMZM2G056036 or GRMZM2G130046 or GRMZM2G000937 or GRMZM2G130046 or GRMZM2G048762 or GRMZM2G130046 or GRMZM2G023884 or GRMZM2G100652 or GRMZM2G056036 or GRMZM2G100652 or GRMZM2G000937 or GRMZM2G100652 or GRMZM2G048762 or GRMZM2G100652 or GRMZM2G023884 or GRMZM2G056036 or GRMZM2G000937 or GRMZM2G056036 or GRMZM2G048762 or GRMZM2G056036 or GRMZM2G023884 or GRMZM2G000937 or GRMZM2G048762 or GRMZM2G000937 or GRMZM2G023884 or GRMZM2G048762 or GRMZM2G023884.
- 3-D-Glucosyl-1,2-Diacylglycerol + UDP-Glucose → Diglucosyl-Diacylglycerol + UDP in the q. Diglucosyl diacylglycerol synthase, encoded by GRMZM2G430680 or GRMZM2G021422 or GRMZM2G430680 or GRMZM2G404762 or GRMZM2G430680 or GRMZM2G051262 or GRMZM2G430680 or GRMZM2G068378 or GRMZM2G430680 or GRMZM2G068710 or GRMZM2G430680 or GRMZM2G075265 or GRMZM2G430680 or GRMZM2G130046 or GRMZM2G430680 or GRMZM2G100652 or GRMZM2G430680 or GRMZM2G056036 or GRMZM2G430680 or GRMZM2G000937 or GRMZM2G430680 or GRMZM2G048762 or GRMZM2G430680 or GRMZM2G023884 or GRMZM2G021422 or GRMZM2G404762 or GRMZM2G021422 or GRMZM2G051262 or GRMZM2G021422 or GRMZM2G068378 or GRMZM2G021422 or GRMZM2G068710 or GRMZM2G021422 or GRMZM2G075265 or GRMZM2G021422 or GRMZM2G130046 or GRMZM2G021422 or GRMZM2G100652 or GRMZM2G021422 or GRMZM2G056036 or GRMZM2G021422 or GRMZM2G000937 or GRMZM2G021422 or GRMZM2G048762 or GRMZM2G021422 or GRMZM2G023884 or GRMZM2G404762 or GRMZM2G051262 or GRMZM2G404762 or GRMZM2G068378 or GRMZM2G404762 or GRMZM2G068710 or GRMZM2G404762 or GRMZM2G075265 or GRMZM2G404762 or GRMZM2G130046 or GRMZM2G404762 or GRMZM2G100652 or GRMZM2G404762 or GRMZM2G056036 or GRMZM2G404762 or GRMZM2G000937 or GRMZM2G404762 or GRMZM2G048762 or GRMZM2G404762 or GRMZM2G023884 or GRMZM2G051262 or GRMZM2G068378 or GRMZM2G051262 or GRMZM2G068710 or GRMZM2G051262 or GRMZM2G075265 or GRMZM2G051262 or GRMZM2G130046 or GRMZM2G051262 or GRMZM2G100652 or GRMZM2G051262 or GRMZM2G056036 or GRMZM2G051262 or GRMZM2G000937 or GRMZM2G051262 or GRMZM2G048762 or GRMZM2G051262 or GRMZM2G023884 or GRMZM2G068378 or GRMZM2G068710 or GRMZM2G068378 or GRMZM2G075265 or GRMZM2G068378 or GRMZM2G130046 or GRMZM2G068378 or GRMZM2G100652 or GRMZM2G068378 or GRMZM2G056036 or GRMZM2G068378 or GRMZM2G000937 or GRMZM2G068378 or GRMZM2G048762 or GRMZM2G068378 or GRMZM2G023884 or GRMZM2G068710 or GRMZM2G075265 or GRMZM2G068710 or GRMZM2G130046 or GRMZM2G068710 or GRMZM2G100652 or GRMZM2G068710 or GRMZM2G056036 or GRMZM2G068710 or GRMZM2G000937 or GRMZM2G068710 or GRMZM2G048762 or GRMZM2G068710 or GRMZM2G023884 or GRMZM2G075265 or GRMZM2G130046 or GRMZM2G075265 or GRMZM2G100652 or GRMZM2G075265 or GRMZM2G056036 or GRMZM2G075265 or GRMZM2G000937 or GRMZM2G075265 or GRMZM2G048762 or GRMZM2G075265 or GRMZM2G023884 or GRMZM2G130046 or GRMZM2G100652 or GRMZM2G130046 or GRMZM2G056036 or GRMZM2G130046 or GRMZM2G000937 or GRMZM2G130046 or GRMZM2G048762 or GRMZM2G130046 or GRMZM2G023884 or GRMZM2G100652 or GRMZM2G056036 or GRMZM2G100652 or GRMZM2G000937 or GRMZM2G100652 or GRMZM2G048762 or GRMZM2G100652 or GRMZM2G023884 or GRMZM2G056036 or GRMZM2G000937 or GRMZM2G056036 or GRMZM2G048762 or GRMZM2G056036 or GRMZM2G023884 or GRMZM2G000937 or GRMZM2G048762 or GRMZM2G000937 or GRMZM2G023884 or GRMZM2G048762 or GRMZM2G023884.
- ATP + Dihydroxyacetone → ADP + Dihydroxy-Acetone-Phosphate in the d. ATP glycerone phosphotransferase (fwd), encoded by GRMZM2G073912.
- ADP + Dihydroxy-Acetone-Phosphate → ATP + Dihydroxyacetone in the d. ATP glycerone phosphotransferase (rev), encoded by GRMZM2G073912.
- D-Glyceraldehyde + H2O + NAD → D-Glycerate + H+ + NADH in the mitochondrion. D-Glyceraldehyde NAD+ oxidoreductase (fwd), encoded by GRMZM2G130440 or rf2 or aldh2.
- D-Glycerate + H+ + NADH → D-Glyceraldehyde + H2O + NAD in the mitochondrion. D-Glyceraldehyde NAD+ oxidoreductase (rev), encoded by GRMZM2G130440 or rf2 or aldh2.
- D-Glyceraldehyde + H2O + NAD → D-Glycerate + H+ + NADH in the nucleus. D-Glyceraldehyde NAD+ oxidoreductase (fwd), encoded by GRMZM2G130440 or rf2 or aldh2.
- D-Glycerate + H+ + NADH → D-Glyceraldehyde + H2O + NAD in the nucleus. D-Glyceraldehyde NAD+ oxidoreductase (rev), encoded by GRMZM2G130440 or rf2 or aldh2.
- CoA + L-Phosphatidate → 1-Acyl-Sn-Glycerol 3-Phosphate + Acyl-CoA in the cytosol. acyl-CoA 1-acyl-sn-glycerol-3-phosphate 2-O-acyltransferase (fwd), encoded by GRMZM2G033926.
- 1-Acyl-Sn-Glycerol 3-Phosphate + Acyl-CoA → CoA + L-Phosphatidate in the cytosol. acyl-CoA 1-acyl-sn-glycerol-3-phosphate 2-O-acyltransferase (rev), encoded by GRMZM2G033926.
- CoA + L-Phosphatidate → 1-Acyl-Sn-Glycerol 3-Phosphate + Acyl-CoA in the mitochondrion. acyl-CoA 1-acyl-sn-glycerol-3-phosphate 2-O-acyltransferase (fwd), encoded by GRMZM2G033926.
- 1-Acyl-Sn-Glycerol 3-Phosphate + Acyl-CoA → CoA + L-Phosphatidate in the mitochondrion. acyl-CoA 1-acyl-sn-glycerol-3-phosphate 2-O-acyltransferase (rev), encoded by GRMZM2G033926.
- CoA + L-Phosphatidate → 1-Acyl-Sn-Glycerol 3-Phosphate + Acyl-CoA in the compartment x. acyl-CoA 1-acyl-sn-glycerol-3-phosphate 2-O-acyltransferase (fwd), encoded by GRMZM2G033926.
- 1-Acyl-Sn-Glycerol 3-Phosphate + Acyl-CoA → CoA + L-Phosphatidate in the compartment x. acyl-CoA 1-acyl-sn-glycerol-3-phosphate 2-O-acyltransferase (rev), encoded by GRMZM2G033926.
- L-Phosphatidate + CoA → 1-Acyl-Sn-Glycerol 3-Phosphate + Acyl-CoA in the d. acyl-CoA 1-acyl-sn-glycerol-3-phosphate 2-O-acyltransferase (fwd), encoded by GRMZM2G033926.
- 1-Acyl-Sn-Glycerol 3-Phosphate + Acyl-CoA → L-Phosphatidate + CoA in the d. acyl-CoA 1-acyl-sn-glycerol-3-phosphate 2-O-acyltransferase (rev), encoded by GRMZM2G033926.
- CoA + L-Phosphatidate → 1-Acyl-Sn-Glycerol 3-Phosphate + Acyl-CoA in the nucleus. acyl-CoA 1-acyl-sn-glycerol-3-phosphate 2-O-acyltransferase (fwd), encoded by GRMZM2G033926.
- 1-Acyl-Sn-Glycerol 3-Phosphate + Acyl-CoA → CoA + L-Phosphatidate in the nucleus. acyl-CoA 1-acyl-sn-glycerol-3-phosphate 2-O-acyltransferase (rev), encoded by GRMZM2G033926.
- CoA + L-Phosphatidate → Acyl-CoA + 1-Acyl-Sn-Glycerol 3-Phosphate in the compartment s. acyl-CoA 1-acyl-sn-glycerol-3-phosphate 2-O-acyltransferase (fwd), encoded by GRMZM2G033926.
- Acyl-CoA + 1-Acyl-Sn-Glycerol 3-Phosphate → CoA + L-Phosphatidate in the compartment s. acyl-CoA 1-acyl-sn-glycerol-3-phosphate 2-O-acyltransferase (rev), encoded by GRMZM2G033926.